output (mishakula-group/BioEMMA_article): thioredoxin pathway
Organism: an organism or community that the file does not name
3 reactions and 1 gene.

reaction | equation | compartment | EC | gene rule | PMID
rxn05289_c0: NADPH:oxidized-thioredoxin oxidoreductase | H+ + NADPH + trdox → NADP + trdrd | cytosol | 1.8.1.9, 1.6.4.5 | GJPNBCKF_00515 | -
rxn05910_c0: L-cysteine,glutathione:NADP+ oxidoreductase (disulfide-forming) | NADPH + S-Glutathionyl-L-cysteine → GSH + NADP + L-Cysteine | cytosol | 1.8.1.9, 1.6.4.5 | GJPNBCKF_00515 | -
rxn16213_c0: methaneselenol:NADP+ oxidoreductase | 2 H+ + 2 NADPH + Methylselenic acid → 2 H2O + 2 NADP + Methaneselenol | cytosol | 1.8.1.9, 1.6.4.5 | GJPNBCKF_00515 | -